Planktothrix_agardhii_NIVA-CYA_34_net_KBase_model (jackmeersman/ComputationalBiologyResearch): Arginine and proline metabolism
Organism: Planktothrix agardhii
27 reactions and 26 genes.
The model file names no subsystems; reactions are grouped by the subsystem or pathway that their identifiers have in BiGG, VMH, KEGG or MetaCyc, so a group may be only a fragment of its pathway.

1. Creatinine iminohydrolase, EC 3.5.4.1, 3.5.4.21
   H2O + H+ + Creatinine <-> NH3 + N-Methylhydantoin  (cytosol_0)
   Genes: kb|g.215695.CDS.1129

2. 1-Pyrroline-4-hydroxy-2-carboxylate aminohydrolase (decyclizing), EC 3.5.4.22
   NH3 + 2,5-Dioxopentanoate -> H2O + H+ + 1-Pyrroline-4-hydroxy-2-carboxylate  (cytosol_0)
   Genes: kb|g.215695.CDS.1838

3. gamma-glutamyl-gamma aminobutyric acid dehydrogenase, EC 1.2.1.-
   H2O + NADP + gamma-glutamyl-gamma-butyraldehyde -> NADPH + 2 H+ + gamma-Glutamyl-GABA  (cytosol_0)
   Genes: kb|g.215695.CDS.4426

4. Proline dehydrogenase, EC 1.5.99.8
   FAD + L-Proline <-> FADH2 + 1-Pyrroline-5-carboxylate  (cytosol_0)
   Genes: kb|g.215695.CDS.4580

5. L-Proline:NADP+ 5-oxidoreductase, EC 1.5.1.2
   NADP + L-Proline <-> NADPH + 2 H+ + 1-Pyrroline-5-carboxylate  (cytosol_0)
   Genes: kb|g.215695.CDS.4452

6. L-Proline:NAD+ 5-oxidoreductase, EC 1.5.1.2
   NAD + L-Proline <-> NADH + 2 H+ + 1-Pyrroline-5-carboxylate  (cytosol_0)
   Genes: kb|g.215695.CDS.4452

7. N2-Acetyl-L-ornithine:2-oxoglutarate aminotransferase, EC 2.6.1.11
   2-Oxoglutarate + N-Acetylornithine <-> L-Glutamate + 2-Acetamido-5-oxopentanoate  (cytosol_0)
   Genes: kb|g.215695.CDS.965 or kb|g.215695.CDS.4540

8. ATP:L-glutamate 5-phosphotransferase, EC 2.7.2.11
   ATP + L-Glutamate <-> ADP + L-Glutamyl 5-phosphate  (cytosol_0)
   Genes: kb|g.215695.CDS.3858

9. L glutamate 5 semialdehyde NADP 5 oxidoreductase phosphorylating, EC 1.2.1.41
   NADPH + H+ + L-Glutamyl 5-phosphate -> NADP + Phosphate + L-Glutamate5-semialdehyde  (cytosol_0)
   Genes: kb|g.215695.CDS.2485 or kb|g.215695.CDS.4034

10. L-glutamate 5-semialdehyde dehydratase (spontaneous)
   L-Glutamate5-semialdehyde -> H2O + H+ + 1-Pyrroline-5-carboxylate  (cytosol_0)
   Genes: unknown gene

11. L-Glutamate 5-semialdehyde:NAD+ oxidoreductase, EC 1.2.1.88, 1.5.1.12
   H2O + NAD + L-Glutamate5-semialdehyde -> NADH + L-Glutamate + 2 H+  (cytosol_0)
   Genes: kb|g.215695.CDS.4580

12. Acetyl-CoA:L-glutamate N-acetyltransferase, EC 2.3.1.1
   Acetyl-CoA + L-Glutamate -> CoA + H+ + N-Acetyl-L-glutamate  (cytosol_0)
   Genes: kb|g.215695.CDS.2763

13. N2-Acetyl-L-ornithine:L-glutamate N-acetyltransferase, EC 2.3.1.35
   L-Glutamate + N-Acetylornithine <-> Ornithine + N-Acetyl-L-glutamate  (cytosol_0)
   Genes: kb|g.215695.CDS.2763

14. L ornithine carboxy lyase putrescine forming, EC 4.1.1.17
   Ornithine + H+ -> CO2 + Putrescine  (cytosol_0)
   Genes: kb|g.215695.CDS.172

15. N2-Acetyl-L-ornithine amidohydrolase, EC 3.5.1.14, 3.5.1.16
   H2O + N-Acetylornithine <-> Acetate + Ornithine  (cytosol_0)
   Genes: kb|g.215695.CDS.4033

16. L Arginine 4 aminobutanoate amidinotransferase, EC 2.1.4.1
   L-Arginine + GABA <-> Ornithine + 4-Guanidinobutanoate  (cytosol_0)
   Genes: kb|g.215695.CDS.2265 or kb|g.215695.CDS.3331

17. Carbamoyl-phosphate:L-ornithine carbamoyltransferase, EC 2.1.3.3
   Ornithine + Carbamoylphosphate -> Phosphate + H+ + Citrulline  (cytosol_0)
   Genes: kb|g.215695.CDS.3836

18. 4-Guanidinobutanoate amidinohydrolase, EC 3.5.3.7
   H2O + 4-Guanidinobutanoate <-> Urea + GABA  (cytosol_0)
   Genes: kb|g.215695.CDS.4267

19. ATP:N-acetyl-L-glutamate 5-phosphotransferase, EC 2.7.2.8
   ATP + N-Acetyl-L-glutamate <-> ADP + n-acetylglutamyl-phosphate  (cytosol_0)
   Genes: ((kb|g.215695.CDS.1534 or kb|g.215695.CDS.4640)) or ((kb|g.215695.CDS.4640 or kb|g.215695.CDS.1534))

20. N acetyl L glutamate 5 semialdehyde NADP 5 oxidoreductase phosphrylating, EC 1.2.1.38
   NADPH + H+ + n-acetylglutamyl-phosphate -> NADP + Phosphate + 2-Acetamido-5-oxopentanoate  (cytosol_0)
   Genes: kb|g.215695.CDS.4553

21. L arginine carboxy lyase agmatine forming, EC 4.1.1.19
   L-Arginine + H+ -> CO2 + Agmatine  (cytosol_0)
   Genes: kb|g.215695.CDS.1259

22. Agmatine amidinohydrolase, EC 3.5.3.11
   H2O + Agmatine -> Urea + Putrescine  (cytosol_0)
   Genes: kb|g.215695.CDS.185 or kb|g.215695.CDS.2427

23. carbamoyl-phosphate:N2-acetyl-L-ornithine carbamoyltransferase, EC 2.1.3.9
   Carbamoylphosphate + N-Acetylornithine -> Phosphate + H+ + N-Acetyl-L-citrulline  (cytosol_0)
   Genes: kb|g.215695.CDS.2643 or kb|g.215695.CDS.3700

24. trans 4 Hydroxy L proline acceptor oxidoreductase, EC 1.5.-.-
   FAD + trans-4-Hydroxy-L-proline <-> FADH2 + 3-Hydroxy-L-1-pyrroline-5-carboxylate  (cytosol_0)
   Genes: kb|g.215695.CDS.4580

25. 4-Aminobutyraldehyde:NAD+ oxidoreductase, EC 1.2.1.3
   H2O + NADP + 4-Aminobutanal -> NADPH + 2 H+ + GABA  (cytosol_0)
   Genes: kb|g.215695.CDS.834

26. 4-aminobutanal:NAD+ 1-oxidoreductase, EC 1.2.1.-, 1.2.1.19, 1.2.1.3
   H2O + NAD + 4-Aminobutanal -> NADH + 2 H+ + GABA  (cytosol_0)
   Genes: ((kb|g.215695.CDS.834)) or ((kb|g.215695.CDS.4426))

27. rxn05126, EC 1.2.1.-
   H2O + NAD + gamma-glutamyl-gamma-butyraldehyde -> NADH + 2 H+ + gamma-Glutamyl-GABA  (cytosol_0)
   Genes: kb|g.215695.CDS.4426